Transport, periplasmatic in Escherichia coli O91 (part 2 of 6)
Subsystem of AGORA2 Escherichia coli O91, a genome-scale metabolic model of Escherichia coli O91, version 2.01. It holds 1143 reactions.

reaction | equation | compartment | EC | gene rule | PMID
Adenosylcobalamin transport via ABC system, periplasmatic | Adenosylcobalamin [periplasm] + ATP [cytosol] + H2O [cytosol] → Adenosylcobalamin [cytosol] + ADP [cytosol] + H+ [cytosol] + phosphate [cytosol] | several | - | - | -
Release of B12 by SIMPle Diffusion, periplasmatic | Adenosylcobalamin [cytosol] → Adenosylcobalamin [periplasm] | several | - | - | -
2-Oxoglutarate diffusion extracellular to periplasm | 2-Oxoglutarate [extracellular space] ⇌ 2-Oxoglutarate [periplasm] | several | - | - | -
2-oxoglutarate reversible transport via symport, periplasmatic | 2-Oxoglutarate [periplasm] + H+ [periplasm] ⇌ 2-Oxoglutarate [cytosol] + H+ [cytosol] | several | - | - | -
L-alanyl-L-aspartate diffusion extracellular to periplasm | L-alanyl-L-aspartate [extracellular space] ⇌ L-alanyl-L-aspartate [periplasm] | several | - | - | -
L-alanyl-L-aspartate transport via ABC system, periplasmatic | L-alanyl-L-aspartate [periplasm] + ATP [cytosol] + H2O [cytosol] → ADP [cytosol] + L-alanyl-L-aspartate [cytosol] + H+ [cytosol] + phosphate [cytosol] | several | - | - | -
L-alanyl-L-glutamine diffusion extracellular to periplasm | L-alanyl-L-glutamine [extracellular space] ⇌ L-alanyl-L-glutamine [periplasm] | several | - | - | -
L-alanyl-L-glutamine transport via ABC system, periplasmatic | L-alanyl-L-glutamine [periplasm] + ATP [cytosol] + H2O [cytosol] → ADP [cytosol] + L-alanyl-L-glutamine [cytosol] + H+ [cytosol] + phosphate [cytosol] | several | - | - | -
L-alanyl-L-glutamate diffusion extracellular to periplasm | L-alanyl-L-glutamate [extracellular space] ⇌ L-alanyl-L-glutamate [periplasm] | several | - | - | -
L-alanyl-L-glutamate transport via ABC system, periplasmatic | L-alanyl-L-glutamate [periplasm] + ATP [cytosol] + H2O [cytosol] → ADP [cytosol] + L-alanyl-L-glutamate [cytosol] + H+ [cytosol] + phosphate [cytosol] | several | - | - | -
L-alanylglycine diffusion extracellular to periplasm | L-alanylglycine [extracellular space] ⇌ L-alanylglycine [periplasm] | several | - | - | -
L-alanylglycine transport via ABC system, periplasmatic | L-alanylglycine [periplasm] + ATP [cytosol] + H2O [cytosol] → ADP [cytosol] + L-alanylglycine [cytosol] + H+ [cytosol] + phosphate [cytosol] | several | - | - | -
L-alanyl-L-histidine diffusion extracellular to periplasm | L-alanyl-L-histidine [extracellular space] ⇌ L-alanyl-L-histidine [periplasm] | several | - | - | -
L-alanyl-L-histidine transport via ABC system, periplasmatic | L-alanyl-L-histidine [periplasm] + ATP [cytosol] + H2O [cytosol] → ADP [cytosol] + L-alanyl-L-histidine [cytosol] + H+ [cytosol] + phosphate [cytosol] | several | - | - | -
L-alanyl-L-leucine diffusion extracellular to periplasm | L-alanyl-L-leucine [extracellular space] ⇌ L-alanyl-L-leucine [periplasm] | several | - | - | -
L-alanyl-L-leucine transport via ABC system, periplasmatic | L-alanyl-L-leucine [periplasm] + ATP [cytosol] + H2O [cytosol] → ADP [cytosol] + L-alanyl-L-leucine [cytosol] + H+ [cytosol] + phosphate [cytosol] | several | - | - | -
L-alanyl-L-threonine diffusion extracellular to periplasm | L-alanyl-L-threonine [extracellular space] ⇌ L-alanyl-L-threonine [periplasm] | several | - | - | -
L-alanyl-L-threonine transport via ABC system, periplasmatic | L-alanyl-L-threonine [periplasm] + ATP [cytosol] + H2O [cytosol] → ADP [cytosol] + L-alanyl-L-threonine [cytosol] + H+ [cytosol] + phosphate [cytosol] | several | - | - | -
L-alanine diffusion extracellular to periplasm | L-alanine [extracellular space] ⇌ L-alanine [periplasm] | several | - | - | -
Transport of Alanine via Pat4, periplasmatic | L-alanine [periplasm] ⇌ L-alanine [cytosol] | several | - | - | -
L-alanine transport in via proton symport, periplasmatic | L-alanine [periplasm] + H+ [periplasm] → L-alanine [cytosol] + H+ [cytosol] | several | - | - | -
Allantoin diffusion extracellular to periplasm | Allantoin [extracellular space] ⇌ Allantoin [periplasm] | several | - | - | -
Allatoin transport in via proton symport, periplasmatic | Allantoin [periplasm] + H+ [periplasm] ⇌ Allantoin [cytosol] + H+ [cytosol] | several | - | - | -
4-Hydroxyalprazolam Glucuronide diffusion extracellular to periplasm | 4-Hydroxyalprazolam Glucuronide [extracellular space] ⇌ 4-Hydroxyalprazolam Glucuronide [periplasm] | several | - | - | -
Glucuronate transport in via proton symport 4-Hydroxyalprazolam Glucuronide, periplasmatic | 4-Hydroxyalprazolam Glucuronide [periplasm] + H+ [periplasm] → 4-Hydroxyalprazolam Glucuronide [cytosol] + H+ [cytosol] | several | - | - | -
beta-glucuronidase reaction product export 4-Hydroxyalprazolam, periplasmatic | 4-Hydroxyalprazolam [cytosol] → 4-Hydroxyalprazolam [periplasm] | several | - | - | -
4-Hydroxyalprazolam diffusion extracellular to periplasm | 4-Hydroxyalprazolam [extracellular space] ⇌ 4-Hydroxyalprazolam [periplasm] | several | - | - | -
Alpha-Hydroxyalprazolam Glucuronide diffusion extracellular to periplasm | Alpha-Hydroxyalprazolam Glucuronide [extracellular space] ⇌ Alpha-Hydroxyalprazolam Glucuronide [periplasm] | several | - | - | -
Glucuronate transport in via proton symport Alpha-Hydroxyalprazolam Glucuronide, periplasmatic | Alpha-Hydroxyalprazolam Glucuronide [periplasm] + H+ [periplasm] → Alpha-Hydroxyalprazolam Glucuronide [cytosol] + H+ [cytosol] | several | - | - | -
beta-glucuronidase reaction product export Alpha-Hydroxyalprazolam, periplasmatic | Alpha-Hydroxyalprazolam [cytosol] → Alpha-Hydroxyalprazolam [periplasm] | several | - | - | -
Alpha-Hydroxyalprazolam diffusion extracellular to periplasm | Alpha-Hydroxyalprazolam [extracellular space] ⇌ Alpha-Hydroxyalprazolam [periplasm] | several | - | - | -
Desmethylalfentanil Glucuronide (AM14 Glucuronide) diffusion extracellular to periplasm | Desmethylalfentanil Glucuronide (AM14 Glucuronide) [extracellular space] ⇌ Desmethylalfentanil Glucuronide (AM14 Glucuronide) [periplasm] | several | - | - | -
Glucuronate transport in via proton symport Desmethylalfentanil Glucuronide (AM14 Glucuronide), periplasmatic | Desmethylalfentanil Glucuronide (AM14 Glucuronide) [periplasm] + H+ [periplasm] → Desmethylalfentanil Glucuronide (AM14 Glucuronide) [cytosol] + H+ [cytosol] | several | - | - | -
beta-glucuronidase reaction product export Desmethylalfentanil (AM14), periplasmatic | Desmethylalfentanil (AM14) [cytosol] → Desmethylalfentanil (AM14) [periplasm] | several | - | - | -
Desmethylalfentanil (AM14) diffusion extracellular to periplasm | Desmethylalfentanil (AM14) [extracellular space] ⇌ Desmethylalfentanil (AM14) [periplasm] | several | - | - | -
beta-glucuronidase reaction product export AM1c (cyclosporine), periplasmatic | AM1c (cyclosporine) [cytosol] → AM1c (cyclosporine) [periplasm] | several | - | - | -
AM1c (cyclosporine) diffusion extracellular to periplasm | AM1c (cyclosporine) [extracellular space] ⇌ AM1c (cyclosporine) [periplasm] | several | - | - | -
AM1c-glucuronide (cyclosporine) diffusion extracellular to periplasm | AM1c-glucuronide (cyclosporine) [extracellular space] ⇌ AM1c-glucuronide (cyclosporine) [periplasm] | several | - | - | -
Glucuronate transport in via proton symport AM1c-glucuronide (cyclosporine), periplasmatic | AM1c-glucuronide (cyclosporine) [periplasm] + H+ [periplasm] → AM1c-glucuronide (cyclosporine) [cytosol] + H+ [cytosol] | several | - | - | -
N-(4-Hydroxyphenyl)Propanamide Glucuronide (AM5 Glucuronide) diffusion extracellular to periplasm | N-(4-Hydroxyphenyl)Propanamide Glucuronide (AM5 Glucuronide) [extracellular space] ⇌ N-(4-Hydroxyphenyl)Propanamide Glucuronide (AM5 Glucuronide) [periplasm] | several | - | - | -
Glucuronate transport in via proton symport N-(4-Hydroxyphenyl)Propanamide Glucuronide (AM5 Glucuronide), periplasmatic | N-(4-Hydroxyphenyl)Propanamide Glucuronide (AM5 Glucuronide) [periplasm] + H+ [periplasm] → N-(4-Hydroxyphenyl)Propanamide Glucuronide (AM5 Glucuronide) [cytosol] + H+ [cytosol] | several | - | - | -
beta-glucuronidase reaction product export N-(4-Hydroxyphenyl)Propanamide (AM5), periplasmatic | N-(4-Hydroxyphenyl)Propanamide (AM5) [cytosol] → N-(4-Hydroxyphenyl)Propanamide (AM5) [periplasm] | several | - | - | -
N-(4-Hydroxyphenyl)Propanamide (AM5) diffusion extracellular to periplasm | N-(4-Hydroxyphenyl)Propanamide (AM5) [extracellular space] ⇌ N-(4-Hydroxyphenyl)Propanamide (AM5) [periplasm] | several | - | - | -
Desmethylnoralfentanil Glucuronide (AM6 Glucuronide) diffusion extracellular to periplasm | Desmethylnoralfentanil Glucuronide (AM6 Glucuronide) [extracellular space] ⇌ Desmethylnoralfentanil Glucuronide (AM6 Glucuronide) [periplasm] | several | - | - | -
Glucuronate transport in via proton symport Desmethylnoralfentanil Glucuronide (AM6 Glucuronide), periplasmatic | Desmethylnoralfentanil Glucuronide (AM6 Glucuronide) [periplasm] + H+ [periplasm] → Desmethylnoralfentanil Glucuronide (AM6 Glucuronide) [cytosol] + H+ [cytosol] | several | - | - | -
beta-glucuronidase reaction product export Desmethylnoralfentanil (AM6), periplasmatic | Desmethylnoralfentanil (AM6) [cytosol] → Desmethylnoralfentanil (AM6) [periplasm] | several | - | - | -
Desmethylnoralfentanil (AM6) diffusion extracellular to periplasm | Desmethylnoralfentanil (AM6) [extracellular space] ⇌ Desmethylnoralfentanil (AM6) [periplasm] | several | - | - | -
Carboxylamiodarone Glucuronide (M19) diffusion extracellular to periplasm | Carboxylamiodarone Glucuronide (M19) [extracellular space] ⇌ Carboxylamiodarone Glucuronide (M19) [periplasm] | several | - | - | -
Glucuronate transport in via proton symport Carboxylamiodarone Glucuronide (M19), periplasmatic | Carboxylamiodarone Glucuronide (M19) [periplasm] + H+ [periplasm] → Carboxylamiodarone Glucuronide (M19) [cytosol] + H+ [cytosol] | several | - | - | -
beta-glucuronidase reaction product export Carboxylamiodarone (M12), periplasmatic | Carboxylamiodarone (M12) [cytosol] → Carboxylamiodarone (M12) [periplasm] | several | - | - | -
Carboxylamiodarone (M12) diffusion extracellular to periplasm | Carboxylamiodarone (M12) [extracellular space] ⇌ Carboxylamiodarone (M12) [periplasm] | several | - | - | -
Amiodarone Glucuronide (M16) diffusion extracellular to periplasm | Amiodarone Glucuronide (M16) [extracellular space] ⇌ Amiodarone Glucuronide (M16) [periplasm] | several | - | - | -
Glucuronate transport in via proton symport Amiodarone Glucuronide (M16), periplasmatic | Amiodarone Glucuronide (M16) [periplasm] + H+ [periplasm] → Amiodarone Glucuronide (M16) [cytosol] + H+ [cytosol] | several | - | - | -
beta-glucuronidase reaction product export Amiodarone, periplasmatic | Amiodarone [cytosol] → Amiodarone [periplasm] | several | - | - | -
Amiodarone diffusion extracellular to periplasm | Amiodarone [extracellular space] ⇌ Amiodarone [periplasm] | several | - | - | -
Amantadine M6 Glucuronide diffusion extracellular to periplasm | Amantadine M6 Glucuronide [extracellular space] ⇌ Amantadine M6 Glucuronide [periplasm] | several | - | - | -
Glucuronate transport in via proton symport Amantadine M6 Glucuronide, periplasmatic | Amantadine M6 Glucuronide [periplasm] + H+ [periplasm] → Amantadine M6 Glucuronide [cytosol] + H+ [cytosol] | several | - | - | -
beta-glucuronidase reaction product export Oxidation Product Of M3 M6, periplasmatic | Oxidation Product Of M3 M6 [cytosol] → Oxidation Product Of M3 M6 [periplasm] | several | - | - | -
Oxidation Product Of M3 M6 diffusion extracellular to periplasm | Oxidation Product Of M3 M6 [extracellular space] ⇌ Oxidation Product Of M3 M6 [periplasm] | several | - | - | -
4-Aminobenzoylglycine Glucuronide diffusion extracellular to periplasm | 4-Aminobenzoylglycine Glucuronide [extracellular space] ⇌ 4-Aminobenzoylglycine Glucuronide [periplasm] | several | - | - | -
Glucuronate transport in via proton symport 4-Aminobenzoylglycine Glucuronide, periplasmatic | 4-Aminobenzoylglycine Glucuronide [periplasm] + H+ [periplasm] → 4-Aminobenzoylglycine Glucuronide [cytosol] + H+ [cytosol] | several | - | - | -
beta-glucuronidase reaction product export 4-Aminobenzoylglycine, periplasmatic | 4-Aminobenzoylglycine [cytosol] → 4-Aminobenzoylglycine [periplasm] | several | - | - | -
4-Aminobenzoylglycine diffusion extracellular to periplasm | 4-Aminobenzoylglycine [extracellular space] ⇌ 4-Aminobenzoylglycine [periplasm] | several | - | - | -
7-Amino Nitrozepam diffusion extracellular to periplasm | 7-Amino Nitrozepam [extracellular space] ⇌ 7-Amino Nitrozepam [periplasm] | several | - | - | -
L-arabinose diffusion extracellular to periplasm | L-arabinose [extracellular space] ⇌ L-arabinose [periplasm] | several | - | - | -
L-arabinose transport via ABC system, periplasmatic | L-arabinose [periplasm] + ATP [cytosol] + H2O [cytosol] → ADP [cytosol] + L-arabinose [cytosol] + H+ [cytosol] + phosphate [cytosol] | several | 3.6.3.17 | - | -
Arbutin diffusion extracellular to periplasm | Arbutin [extracellular space] ⇌ Arbutin [periplasm] | several | - | - | -
arbutin transport via PEP:Pyr PTS, periplasmatic | Arbutin [periplasm] + Phosphoenolpyruvate [cytosol] → Arbutin 6-phosphate [cytosol] + Pyruvate [cytosol] | several | - | - | -
L-arginine diffusion extracellular to periplasm | L-arginine [extracellular space] ⇌ L-arginine [periplasm] | several | - | - | -
Y+Lat2 Utilized Transport, periplasmatic | L-arginine [periplasm] + Ornithine [cytosol] ⇌ L-arginine [cytosol] + Ornithine [periplasm] | several | - | - | -
ornithine transport via ABC system, periplasmatic | ATP [cytosol] + H2O [cytosol] + Ornithine [periplasm] → ADP [cytosol] + H+ [cytosol] + Ornithine [cytosol] + phosphate [cytosol] | several | 3.6.3.21 | - | -
putrescine/ornithine antiporter, periplasmatic | Ornithine [cytosol] + Putrescine [periplasm] ⇌ Ornithine [periplasm] + Putrescine [cytosol] | several | - | - | -
Ornithine diffusion extracellular to periplasm | Ornithine [extracellular space] ⇌ Ornithine [periplasm] | several | - | - | -
putrescine excretion (cytosol to extracellular), periplasmatic | Putrescine [cytosol] → Putrescine [periplasm] | several | - | - | -
Putrescine-ABC transport, periplasmatic | ATP [cytosol] + H2O [cytosol] + Putrescine [periplasm] → ADP [cytosol] + H+ [cytosol] + phosphate [cytosol] + Putrescine [cytosol] | several | 3.6.3.31 | - | -
putrescine transport in via proton symport, periplasmatic | H+ [periplasm] + Putrescine [periplasm] → H+ [cytosol] + Putrescine [cytosol] | several | - | - | -
Putrescine diffusion extracellular to periplasm | Putrescine [extracellular space] ⇌ Putrescine [periplasm] | several | - | - | -
L-asparagine diffusion extracellular to periplasm | L-asparagine [extracellular space] ⇌ L-asparagine [periplasm] | several | - | - | -
L-asparagine reversible transport via proton symport, periplasmatic | L-asparagine [periplasm] + H+ [periplasm] ⇌ L-asparagine [cytosol] + H+ [cytosol] | several | - | - | -
arsenite diffusion extracellular to periplasm | arsenite [extracellular space] ⇌ arsenite [periplasm] | several | - | - | -
arsenite transport via diffusion, periplasmatic | arsenite [periplasm] ⇌ arsenite [cytosol] | several | - | - | -
arsenate diffusion extracellular to periplasm | arsenate [extracellular space] ⇌ arsenate [periplasm] | several | - | - | -
Arsenate transport via permease, periplasmatic | arsenate [periplasm] ⇌ arsenate [cytosol] | several | - | - | -
L-aspartate diffusion extracellular to periplasm | L-aspartate [extracellular space] ⇌ L-aspartate [periplasm] | several | - | - | -
L-aspartate transport via ABC system, periplasmatic | L-aspartate [periplasm] + ATP [cytosol] + H2O [cytosol] → ADP [cytosol] + L-aspartate [cytosol] + H+ [cytosol] + phosphate [cytosol] | several | 3.6.3.21 | - | -
Aspartate transport via proton symport (2 H) irreversible, periplasmatic | L-aspartate [periplasm] + 2 H+ [periplasm] → L-aspartate [cytosol] + 2 H+ [cytosol] | several | - | - | -
L-asparate transport via proton symport (3 H), periplasmatic | L-aspartate [periplasm] + 3 H+ [periplasm] → L-aspartate [cytosol] + 3 H+ [cytosol] | several | - | - | -
beta-glucuronidase reaction product export atorvastatin-acid, periplasmatic | atorvastatin-acid [cytosol] → atorvastatin-acid [periplasm] | several | - | - | -
atorvastatin-acid diffusion extracellular to periplasm | atorvastatin-acid [extracellular space] ⇌ atorvastatin-acid [periplasm] | several | - | - | -
atorvastatin-acyl-glucuronide / G2 diffusion extracellular to periplasm | atorvastatin-acyl-glucuronide / G2 [extracellular space] ⇌ atorvastatin-acyl-glucuronide / G2 [periplasm] | several | - | - | -
Glucuronate transport in via proton symport atorvastatin-acyl-glucuronide / G2, periplasmatic | atorvastatin-acyl-glucuronide / G2 [periplasm] + H+ [periplasm] → atorvastatin-acyl-glucuronide / G2 [cytosol] + H+ [cytosol] | several | - | - | -
atorvastatin-ether-glucuronide -G1 diffusion extracellular to periplasm | atorvastatin-ether-glucuronide -G1 [extracellular space] ⇌ atorvastatin-ether-glucuronide -G1 [periplasm] | several | - | - | -
Glucuronate transport in via proton symport atorvastatin-ether-glucuronide -G1, periplasmatic | atorvastatin-ether-glucuronide -G1 [periplasm] + H+ [periplasm] → atorvastatin-ether-glucuronide -G1 [cytosol] + H+ [cytosol] | several | - | - | -
atorvastatin-lactone-ether-glucuronide / G3 diffusion extracellular to periplasm | atorvastatin-lactone-ether-glucuronide / G3 [extracellular space] ⇌ atorvastatin-lactone-ether-glucuronide / G3 [periplasm] | several | - | - | -
Glucuronate transport in via proton symport atorvastatin-lactone-ether-glucuronide / G3, periplasmatic | atorvastatin-lactone-ether-glucuronide / G3 [periplasm] + H+ [periplasm] → atorvastatin-lactone-ether-glucuronide / G3 [cytosol] + H+ [cytosol] | several | - | - | -
beta-glucuronidase reaction product export atorvastatin-lactone, periplasmatic | atorvastatin-lactone [cytosol] → atorvastatin-lactone [periplasm] | several | - | - | -
atorvastatin-lactone diffusion extracellular to periplasm | atorvastatin-lactone [extracellular space] ⇌ atorvastatin-lactone [periplasm] | several | - | - | -
Bis-(P-Hydroxy-Phenyl)-Pyridyl-2-Methane Glucuronide diffusion extracellular to periplasm | Bis-(P-Hydroxy-Phenyl)-Pyridyl-2-Methane Glucuronide [extracellular space] ⇌ Bis-(P-Hydroxy-Phenyl)-Pyridyl-2-Methane Glucuronide [periplasm] | several | - | - | -
Glucuronate transport in via proton symport Bis-(P-Hydroxy-Phenyl)-Pyridyl-2-Methane Glucuronide, periplasmatic | Bis-(P-Hydroxy-Phenyl)-Pyridyl-2-Methane Glucuronide [periplasm] + H+ [periplasm] → Bis-(P-Hydroxy-Phenyl)-Pyridyl-2-Methane Glucuronide [cytosol] + H+ [cytosol] | several | - | - | -
beta-glucuronidase reaction product export (Bis-(P-Hydroxyphenyl)-Pyridyl-2-Methane, periplasmatic | (Bis-(P-Hydroxyphenyl)-Pyridyl-2-Methane [cytosol] → (Bis-(P-Hydroxyphenyl)-Pyridyl-2-Methane [periplasm] | several | - | - | -
(Bis-(P-Hydroxyphenyl)-Pyridyl-2-Methane diffusion extracellular to periplasm | (Bis-(P-Hydroxyphenyl)-Pyridyl-2-Methane [extracellular space] ⇌ (Bis-(P-Hydroxyphenyl)-Pyridyl-2-Methane [periplasm] | several | - | - | -
beta-glucuronidase reaction product export BILR 355, periplasmatic | BILR 355 [cytosol] → BILR 355 [periplasm] | several | - | - | -
BILR 355 diffusion extracellular to periplasm | BILR 355 [extracellular space] ⇌ BILR 355 [periplasm] | several | - | - | -
BILR M10 diffusion extracellular to periplasm | BILR M10 [extracellular space] ⇌ BILR M10 [periplasm] | several | - | - | -
Glucuronate transport in via proton symport BILR M10, periplasmatic | BILR M10 [periplasm] + H+ [periplasm] → BILR M10 [cytosol] + H+ [cytosol] | several | - | - | -
BILR M12 diffusion extracellular to periplasm | BILR M12 [extracellular space] ⇌ BILR M12 [periplasm] | several | - | - | -
Glucuronate transport in via proton symport BILR M12, periplasmatic | BILR M12 [periplasm] + H+ [periplasm] → BILR M12 [cytosol] + H+ [cytosol] | several | - | - | -
beta-glucuronidase reaction product export BILR M14, periplasmatic | BILR M14 [cytosol] → BILR M14 [periplasm] | several | - | - | -
BILR M14 diffusion extracellular to periplasm | BILR M14 [extracellular space] ⇌ BILR M14 [periplasm] | several | - | - | -
BILR M15 diffusion extracellular to periplasm | BILR M15 [extracellular space] ⇌ BILR M15 [periplasm] | several | - | - | -
Glucuronate transport in via proton symport BILR M15, periplasmatic | BILR M15 [periplasm] + H+ [periplasm] → BILR M15 [cytosol] + H+ [cytosol] | several | - | - | -
BILR M16 diffusion extracellular to periplasm | BILR M16 [extracellular space] ⇌ BILR M16 [periplasm] | several | - | - | -
Glucuronate transport in via proton symport BILR M16, periplasmatic | BILR M16 [periplasm] + H+ [periplasm] → BILR M16 [cytosol] + H+ [cytosol] | several | - | - | -
beta-glucuronidase reaction product export BILR M7, periplasmatic | BILR M7 [cytosol] → BILR M7 [periplasm] | several | - | - | -
BILR M7 diffusion extracellular to periplasm | BILR M7 [extracellular space] ⇌ BILR M7 [periplasm] | several | - | - | -
Bosentan Glucuronide diffusion extracellular to periplasm | Bosentan Glucuronide [extracellular space] ⇌ Bosentan Glucuronide [periplasm] | several | - | - | -
Glucuronate transport in via proton symport Bosentan Glucuronide, periplasmatic | Bosentan Glucuronide [periplasm] + H+ [periplasm] → Bosentan Glucuronide [cytosol] + H+ [cytosol] | several | - | - | -
beta-glucuronidase reaction product export Bosentan, periplasmatic | Bosentan [cytosol] → Bosentan [periplasm] | several | - | - | -
Bosentan diffusion extracellular to periplasm | Bosentan [extracellular space] ⇌ Bosentan [periplasm] | several | - | - | -
Biotin diffusion extracellular to periplasm | Biotin [extracellular space] ⇌ Biotin [periplasm] | several | - | - | -
Biotin uptake via permease (reversible), periplasmatic | Biotin [periplasm] ⇌ Biotin [cytosol] | several | - | - | -
butanesulfonate diffusion extracellular to periplasm | butanesulfonate [extracellular space] ⇌ butanesulfonate [periplasm] | several | - | - | -
butanesulfonate transport via ABC system, periplasmatic | ATP [cytosol] + butanesulfonate [periplasm] + H2O [cytosol] → ADP [cytosol] + butanesulfonate [cytosol] + H+ [cytosol] + phosphate [cytosol] | several | - | - | -
Benzamide transport via proton symport, periplasm | Benzamide [periplasm] + H+ [periplasm] ⇌ Benzamide [cytosol] + H+ [cytosol] | several | - | - | -
Benzoic Acid Glucuronide diffusion extracellular to periplasm | Benzoic Acid Glucuronide [extracellular space] ⇌ Benzoic Acid Glucuronide [periplasm] | several | - | - | -
Glucuronate transport in via proton symport Benzoic Acid Glucuronide, periplasmatic | Benzoic Acid Glucuronide [periplasm] + H+ [periplasm] → Benzoic Acid Glucuronide [cytosol] + H+ [cytosol] | several | - | - | -
beta-glucuronidase reaction product export Benzoate, periplasmatic | benzoate [cytosol] → benzoate [periplasm] | several | - | - | -
benzoate diffusion extracellular to periplasm | benzoate [extracellular space] ⇌ benzoate [periplasm] | several | - | - | -
chenodeoxycholate diffusion extracellular to periplasm | chenodeoxycholate [extracellular space] ⇌ chenodeoxycholate [periplasm] | several | - | - | -
Bile acid transport, chenodeoxycholate, periplasmatic | chenodeoxycholate [periplasm] + H+ [periplasm] ⇌ chenodeoxycholate [cytosol] + H+ [cytosol] | several | - | - | -
calcium(2+) diffusion extracellular to periplasm | calcium(2+) [extracellular space] ⇌ calcium(2+) [periplasm] | several | 3.6.3.8 | - | -
Calcium transport via proton antiport, irreversible, periplasmatic | calcium(2+) [periplasm] + H+ [cytosol] → calcium(2+) [cytosol] + H+ [periplasm] | several | - | - | -
S-carboxy ibuprofen glucuronide diffusion extracellular to periplasm | S-carboxy ibuprofen glucuronide [extracellular space] ⇌ S-carboxy ibuprofen glucuronide [periplasm] | several | - | - | -
Glucuronate transport in via proton symport (in),S-carboxy ibuprofen glucuronide, periplasmatic | S-carboxy ibuprofen glucuronide [periplasm] + H+ [periplasm] → S-carboxy ibuprofen glucuronide [cytosol] + H+ [cytosol] | several | - | - | -
beta-glucuronidase reaction product export,S-carboxy ibuprofen, periplasmatic | S-carboxy ibuprofen [cytosol] → S-carboxy ibuprofen [periplasm] | several | - | - | -
S-carboxy ibuprofen diffusion extracellular to periplasm | S-carboxy ibuprofen [extracellular space] ⇌ S-carboxy ibuprofen [periplasm] | several | - | - | -
Cob(I)alamin diffusion extracellular to periplasm | Cob(I)alamin [extracellular space] ⇌ Cob(I)alamin [periplasm] | several | - | - | -
Cob(1)alamin transport via ABC system, periplasmatic | ATP [cytosol] + Cob(I)alamin [periplasm] + H2O [cytosol] → ADP [cytosol] + Cob(I)alamin [cytosol] + H+ [cytosol] + phosphate [cytosol] | several | 3.6.3.33 | - | -
Cobalamin secretion, periplasmatic | Cob(I)alamin [cytosol] → Cob(I)alamin [periplasm] | several | - | - | -
Cob(II)alamin diffusion extracellular to periplasm | Cob(II)alamin [extracellular space] ⇌ Cob(II)alamin [periplasm] | several | - | - | -
Cob(II)alamin transport via ABC system, periplasmatic | ATP [cytosol] + Cob(II)alamin [periplasm] + H2O [cytosol] → ADP [cytosol] + Cob(II)alamin [cytosol] + H+ [cytosol] + phosphate [cytosol] | several | - | - | -
Carbamazepine Glucuronide diffusion extracellular to periplasm | Carbamazepine Glucuronide [extracellular space] ⇌ Carbamazepine Glucuronide [periplasm] | several | - | - | -
Glucuronate transport in via proton symport Carbamazepine Glucuronide, periplasmatic | Carbamazepine Glucuronide [periplasm] + H+ [periplasm] → Carbamazepine Glucuronide [cytosol] + H+ [cytosol] | several | - | - | -
beta-glucuronidase reaction product export Carbamazepine, periplasmatic | Carbamazepine [cytosol] → Carbamazepine [periplasm] | several | - | - | -
Carbamazepine diffusion extracellular to periplasm | Carbamazepine [extracellular space] ⇌ Carbamazepine [periplasm] | several | - | - | -
cadmium transport out via ABC system, periplasmatic | ATP [cytosol] + Cadmium [cytosol] + H2O [cytosol] → ADP [cytosol] + Cadmium [periplasm] + H+ [cytosol] + phosphate [cytosol] | several | - | - | -
Cadmium diffusion extracellular to periplasm | Cadmium [extracellular space] ⇌ Cadmium [periplasm] | several | - | - | -
CD6168 Glucuronide diffusion extracellular to periplasm | CD6168 Glucuronide [extracellular space] ⇌ CD6168 Glucuronide [periplasm] | several | - | - | -
Glucuronate transport in via proton symport CD6168 Glucuronide, periplasmatic | CD6168 Glucuronide [periplasm] + H+ [periplasm] → CD6168 Glucuronide [cytosol] + H+ [cytosol] | several | - | - | -
beta-glucuronidase reaction product export CD6168, periplasmatic | CD6168 [cytosol] → CD6168 [periplasm] | several | - | - | -
CD6168 diffusion extracellular to periplasm | CD6168 [extracellular space] ⇌ CD6168 [periplasm] | several | - | - | -
cellobiose diffusion extracellular to periplasm | cellobiose [extracellular space] ⇌ cellobiose [periplasm] | several | - | - | -
cellobiose transport via PEPPyr PTS, periplasmatic | cellobiose [periplasm] + Phosphoenolpyruvate [cytosol] → 6-Phospho-beta-D-glucosyl-(1,4)-D-glucose [cytosol] + Pyruvate [cytosol] | several | - | - | -
L-cysteinylglycine diffusion extracellular to periplasm | L-cysteinylglycine [extracellular space] ⇌ L-cysteinylglycine [periplasm] | several | - | - | -
L-cysteinylglycine transport via ABC system, periplasmatic | ATP [cytosol] + L-cysteinylglycine [periplasm] + H2O [cytosol] → ADP [cytosol] + L-cysteinylglycine [cytosol] + H+ [cytosol] + phosphate [cytosol] | several | - | - | -
Chloramphenicol 3-Glucuronide diffusion extracellular to periplasm | Chloramphenicol 3-Glucuronide [extracellular space] ⇌ Chloramphenicol 3-Glucuronide [periplasm] | several | - | - | -
Glucuronate transport in via proton symport Chloramphenicol 3-Glucuronide, periplasmatic | Chloramphenicol 3-Glucuronide [periplasm] + H+ [periplasm] → Chloramphenicol 3-Glucuronide [cytosol] + H+ [cytosol] | several | - | - | -
beta-glucuronidase reaction product export Chloramphenicol, periplasmatic | Chloramphenicol [cytosol] → Chloramphenicol [periplasm] | several | - | - | -
Chloramphenicol diffusion extracellular to periplasm | Chloramphenicol [extracellular space] ⇌ Chloramphenicol [periplasm] | several | - | - | -
Cholate diffusion extracellular to periplasm | Cholate [extracellular space] ⇌ Cholate [periplasm] | several | - | - | -
Bile acid transport, cholate, periplasmatic | Cholate [periplasm] + H+ [periplasm] ⇌ Cholate [cytosol] + H+ [cytosol] | several | - | - | -
Choline diffusion extracellular to periplasm | Choline [extracellular space] ⇌ Choline [periplasm] | several | - | - | -
choline transport via proton symport, reversible, periplasmatic | Choline [periplasm] + H+ [periplasm] ⇌ Choline [cytosol] + H+ [cytosol] | several | - | - | -
Citrate diffusion extracellular to periplasm | Citrate [extracellular space] ⇌ Citrate [periplasm] | several | - | - | -
Citrate transport via succinate antiport, periplasmatic | Citrate [periplasm] + Succinate [cytosol] ⇌ Citrate [cytosol] + Succinate [periplasm] | several | - | - | -
succinate transport via proton symport (2 H), periplasmatic | 2 H+ [periplasm] + Succinate [periplasm] → 2 H+ [cytosol] + Succinate [cytosol] | several | - | - | -
Succinate transport via diffusion, periplasmatic | Succinate [cytosol] ⇌ Succinate [periplasm] | several | - | - | -
Succintate transport via proton symport (3 H), periplasmatic | 3 H+ [periplasm] + Succinate [periplasm] → 3 H+ [cytosol] + Succinate [cytosol] | several | - | - | -
Succinate diffusion extracellular to periplasm | Succinate [extracellular space] ⇌ Succinate [periplasm] | several | - | - | -
Carboxycelecoxib Glucuronide diffusion extracellular to periplasm | Carboxycelecoxib Glucuronide [extracellular space] ⇌ Carboxycelecoxib Glucuronide [periplasm] | several | - | - | -
Glucuronate transport in via proton symport Carboxycelecoxib Glucuronide, periplasmatic | Carboxycelecoxib Glucuronide [periplasm] + H+ [periplasm] → Carboxycelecoxib Glucuronide [cytosol] + H+ [cytosol] | several | - | - | -
beta-glucuronidase reaction product export Carboxycelecoxib, periplasmatic | Carboxycelecoxib [cytosol] → Carboxycelecoxib [periplasm] | several | - | - | -
Carboxycelecoxib diffusion extracellular to periplasm | Carboxycelecoxib [extracellular space] ⇌ Carboxycelecoxib [periplasm] | several | - | - | -
Celecoxib Glucuronide diffusion extracellular to periplasm | Celecoxib Glucuronide [extracellular space] ⇌ Celecoxib Glucuronide [periplasm] | several | - | - | -
Glucuronate transport in via proton symport Celecoxib Glucuronide, periplasmatic | Celecoxib Glucuronide [periplasm] + H+ [periplasm] → Celecoxib Glucuronide [cytosol] + H+ [cytosol] | several | - | - | -
beta-glucuronidase reaction product export Celecoxib, periplasmatic | Celecoxib [cytosol] → Celecoxib [periplasm] | several | - | - | -
Celecoxib diffusion extracellular to periplasm | Celecoxib [extracellular space] ⇌ Celecoxib [periplasm] | several | - | - | -
beta-glucuronidase reaction product export Clopidogrel Carboxylic Acid, periplasmatic | Clopidogrel Carboxylic Acid [cytosol] → Clopidogrel Carboxylic Acid [periplasm] | several | - | - | -
Clopidogrel Carboxylic Acid diffusion extracellular to periplasm | Clopidogrel Carboxylic Acid [extracellular space] ⇌ Clopidogrel Carboxylic Acid [periplasm] | several | - | - | -
Clopidogrel Acyl-Beta-D-Glucuronide diffusion extracellular to periplasm | Clopidogrel Acyl-Beta-D-Glucuronide [extracellular space] ⇌ Clopidogrel Acyl-Beta-D-Glucuronide [periplasm] | several | - | - | -
Glucuronate transport in via proton symport Clopidogrel Acyl-Beta-D-Glucuronide, periplasmatic | Clopidogrel Acyl-Beta-D-Glucuronide [periplasm] + H+ [periplasm] → Clopidogrel Acyl-Beta-D-Glucuronide [cytosol] + H+ [cytosol] | several | - | - | -
Chloride diffusion extracellular to periplasm | Chloride [extracellular space] ⇌ Chloride [periplasm] | several | - | - | -
Major Facilitator(MFS) TCDB:2.A.1.14.6, periplasmatic | Chloride [periplasm] ⇌ Chloride [cytosol] | several | - | - | -
carbon dioxide diffusion extracellular to periplasm | CO2 [extracellular space] ⇌ CO2 [periplasm] | several | - | - | -
CO2 Transporter via Diffusion, periplasmatic | CO2 [periplasm] ⇌ CO2 [cytosol] | several | - | - | -
Co2+ diffusion extracellular to periplasm | Co2+ [extracellular space] ⇌ Co2+ [periplasm] | several | - | - | -
cobalt transport in/out via permease (no H+), periplasmatic | Co2+ [cytosol] ⇌ Co2+ [periplasm] | several | - | - | -
L-Carnitine diffusion extracellular to periplasm | L-Carnitine [extracellular space] ⇌ L-Carnitine [periplasm] | several | - | - | -
Carnitine/butyrobetaine antiporter, periplasmatic | L-Carnitine [periplasm] + gamma-butyrobetaine [cytosol] ⇌ L-Carnitine [cytosol] + gamma-butyrobetaine [periplasm] | several | - | - | -
gamma-butyrobetaine diffusion extracellular to periplasm | gamma-butyrobetaine [extracellular space] ⇌ gamma-butyrobetaine [periplasm] | several | - | - | -
beta-glucuronidase reaction product export cerivastatin-M1, periplasmatic | cerivastatin-M1 [cytosol] → cerivastatin-M1 [periplasm] | several | - | - | -
cerivastatin-M1 diffusion extracellular to periplasm | cerivastatin-M1 [extracellular space] ⇌ cerivastatin-M1 [periplasm] | several | - | - | -
beta-glucuronidase reaction product export cerivastatin-M23, periplasmatic | cerivastatin-M23 [cytosol] → cerivastatin-M23 [periplasm] | several | - | - | -
cerivastatin-M23 diffusion extracellular to periplasm | cerivastatin-M23 [extracellular space] ⇌ cerivastatin-M23 [periplasm] | several | - | - | -
cytosine diffusion extracellular to periplasm | cytosine [extracellular space] ⇌ cytosine [periplasm] | several | - | - | -
cytosine transport in via proton symport, periplasmatic | cytosine [periplasm] + H+ [periplasm] → cytosine [cytosol] + H+ [cytosol] | several | - | - | -